Lactobacillus salivarius strain KLA003 (Tjmoutinho/Lactobacillus): Reactions with no subsystem (part 1 of 2)
Organism: Ligilactobacillus salivarius
279 reactions and 205 genes.

- H2O + N-Acyl-L-aspartate ⇌ L-Aspartate + Carboxylic acid in the cytosol. N-Acyl-L-aspartate amidohydrolase (EC 3.5.1.15), encoded by 1624__SBML_DOTSSBML_DOT__peg_._906.
- H2O + gly-asp-L ⇌ Glycine + L-Aspartate in the cytosol. aminopeptidase (EC 3.4.13.18), encoded by 1624__SBML_DOTSSBML_DOT__peg_._1171 or 1624__SBML_DOTSSBML_DOT__peg_._1625.
- H2O + Gly-Phe ⇌ Glycine + L-Phenylalanine in the cytosol. Gly-Phe aminopeptidase (EC 3.4.11.2), encoded by 1624__SBML_DOTSSBML_DOT__peg_._1171 or 1624__SBML_DOTSSBML_DOT__peg_._1625.
- H2O + L-alanylglycine ⇌ Glycine + L-Alanine in the cytosol. aminopeptidase (EC 3.4.13.18), encoded by 1624__SBML_DOTSSBML_DOT__peg_._1171 or 1624__SBML_DOTSSBML_DOT__peg_._1625.
- H2O + Gly-Tyr ⇌ Glycine + L-Tyrosine in the cytosol. Gly-Try aminopeptidase (EC 3.4.11.2), encoded by 1624__SBML_DOTSSBML_DOT__peg_._1171 or 1624__SBML_DOTSSBML_DOT__peg_._1625.
- H2O + Gly-Gln ⇌ Glycine + L-Glutamine in the cytosol. aminopeptidase (EC 3.4.13.18), encoded by 1624__SBML_DOTSSBML_DOT__peg_._1171 or 1624__SBML_DOTSSBML_DOT__peg_._1625.
- H2O + Gly-Cys ⇌ Glycine + L-Cysteine in the cytosol. Gly-Cys aminopeptidase (EC 3.4.11.2), encoded by 1624__SBML_DOTSSBML_DOT__peg_._1171 or 1624__SBML_DOTSSBML_DOT__peg_._1625.
- H2O + gly-glu-L ⇌ L-Glutamate + Glycine in the cytosol. methionyl aminopeptidase, encoded by 1624__SBML_DOTSSBML_DOT__peg_._1171 or 1624__SBML_DOTSSBML_DOT__peg_._1625.
- ATP + L-Glutamate + 10-Formyltetrahydrofolate → ADP + Phosphate + H+ + 10-Formyl-THF-L-glutamate in the cytosol. 10-Formyltetrahydrofolate:L-glutamate ligase (ADP-forming) (EC 6.3.2.12, 6.3.2.17), encoded by 1624__SBML_DOTSSBML_DOT__peg_._1612 and 1624__SBML_DOTSSBML_DOT__peg_._1612.
- H2O + ala-L-glu-L ⇌ L-Glutamate + L-Alanine in the cytosol. methionyl aminopeptidase, encoded by 1624__SBML_DOTSSBML_DOT__peg_._1171 or 1624__SBML_DOTSSBML_DOT__peg_._1625.
- 2-Oxoglutarate + 4-Hydroxy-L-glutamate ⇌ L-Glutamate + 4-Hydroxy-2-oxoglutarate in the cytosol. 4-Hydroxy-L-glutamate:2-oxoglutarate aminotransferase (EC 2.6.1.23), encoded by 1624__SBML_DOTSSBML_DOT__peg_._146 or 1624__SBML_DOTSSBML_DOT__peg_._1665 or 1624__SBML_DOTSSBML_DOT__peg_._492.
- ATP + L-Glutamate + H+ ⇌ ADP + L-Glutamyl 1-phosphate in the cytosol. ATP:L-glutamate 1-phosphotransferase (EC 2.7.2.13), encoded by 1624__SBML_DOTSSBML_DOT__peg_._2046.
- 41.2914 ATP + 0.00793966 NAD + 0.00793966 NADP + 0.00793966 CoA + 0.00793966 FAD + 0.00793966 Pyridoxal phosphate + 0.00793966 S-Adenosyl-L-methionine + 0.261005 L-Glutamate + 0.00793966 Heme + 0.00793966 Mn2+ + 0.409331 Glycine + 0.00793966 Zn2+ + 0.267561 L-Alanine + 0.0424026 GTP + 0.323695 L-Lysine + 0.148326 L-Aspartate + 0.00793966 GSH + 0.00793966 Sulfate + 0.193398 L-Arginine + 0.0261242 CTP + 0.261005 L-Glutamine + 0.216753 L-Serine + 0.00793966 TPP + 0.00793966 Cu2+ + 0.113498 L-Methionine + 0.0282247 UTP + 0.00793966 Ca2+ + 0.0544956 L-Tryptophan + 0.176189 L-Phenylalanine + 41.257 H+ + 0.11104 L-Tyrosine + 0.056954 L-Cysteine + 0.00793966 Tetrahydrofolate + 0.00793966 Cl- + 0.34746 L-Leucine + 0.0180514 dATP + 0.00793966 Putrescine + 0.0819482 L-Histidine + 0.161028 L-Proline + 0.148326 L-Asparagine + 0.00793966 Co2+ + 0.307716 L-Valine + 0.186842 L-Threonine + 0.00793966 Calomide + 0.00793966 10-Formyltetrahydrofolate + 0.00793966 K+ + 0.00793966 Riboflavin + 0.00882679 dGTP + 0.00793966 Mg + 0.00793966 Spermidine + 0.270429 L-Isoleucine + 0.00793966 5-Methyltetrahydrofolate + 0.00882679 dCTP + 0.0180514 TTP + 0.00793966 Siroheme + 0.00180606 Bactoprenyl diphosphate + 0.00793966 Fe2+ + 0.00793966 fe3 + 0.00180606 tcam + 0.00793966 ACP + 0.00793966 2-Demethylmenaquinone 8 + 0.00793966 Menaquinone 8 + 0.00858713 phosphatidylethanolamine dioctadecanoyl + 0.00858713 Phosphatidylglycerol dioctadecanoyl + 0.00793966 Ubiquinone-8 + 0.00180606 Peptidoglycan polymer (n subunits) + 0.00180606 glycerol teichoic acid (n=45), linked, unsubstituted + 0.00180606 glycerol teichoic acid (n=45), linked, D-ala substituted + 0.00180606 glycerol teichoic acid (n=45), linked, glucose substituted + 0.00858713 Diisoheptadecanoylphosphatidylethanolamine + 0.00858713 Dianteisoheptadecanoylphosphatidylethanolamine + 0.00858713 Diisoheptadecanoylphosphatidylglycerol + 0.00858713 Dianteisoheptadecanoylphosphatidylglycerol + 0.00180606 Stearoyllipoteichoic acid (n=24), linked, unsubstituted + 0.00180606 Isoheptadecanoyllipoteichoic acid (n=24), linked, unsubstituted + 0.00180606 Anteisoheptadecanoyllipoteichoic acid (n=24), linked, unsubstituted + 0.00180606 Stearoyllipoteichoic acid (n=24), linked, glucose substituted + 0.00180606 Isoheptadecanoyllipoteichoic acid (n=24), linked, glucose substituted + 0.00180606 Anteisoheptadecanoyllipoteichoic acid (n=24), linked, glucose substituted + 0.00180606 Stearoyllipoteichoic acid (n=24), linked, N-acetyl-D-glucosamine + 0.00180606 Isoheptadecanoyllipoteichoic acid (n=24), linked, N-acetyl-D-glucosamine + 0.00180606 Anteisoheptadecanoyllipoteichoic acid (n=24), linked, N-acetyl-D-glucosamine + 0.00180606 Stearoyllipoteichoic acid (n=24), linked, D-alanine substituted + 0.00180606 Isoheptadecanoyllipoteichoic acid (n=24), linked, D-alanine substituted + 0.00180606 Anteisoheptadecanoyllipoteichoic acid (n=24), linked, D-alanine substituted + 0.00858713 Stearoylcardiolipin (B. subtilis) + 0.00858713 Isoheptadecanoylcardiolipin (B. subtilis) + 0.00858713 Anteisoheptadecanoylcardiolipin (B. subtilis) + Protein biosynthesis + DNA replication + RNA transcription → 45.354 H2O + 41.257 ADP + 41.2491 Phosphate + 0.184903 PPi + 0.00793966 Dimethylbenzimidazole + 0.00793966 Cobinamide + Biomass + 0.00793966 apo-ACP + 0.00722423 Peptidoglycan polymer (n-1 subunits) in the cytosol. GramPositiveBiomass auto biomass, no gene assigned.
- Undecaprenyl-diphospho-N-acetylmuramoyl--N-acetylglucosamine-L-ala-D-glu-meso-2-6-diaminopimeloyl-D-ala-D-ala + Peptidoglycan polymer (n-1 subunits) ⇌ Bactoprenyl diphosphate + Peptidoglycan polymer (n subunits) in the cytosol. Peptidoglycan subunit synthesis, encoded by 1624__SBML_DOTSSBML_DOT__peg_._1000 or 1624__SBML_DOTSSBML_DOT__peg_._1110.
- Prenol-45n teichoic acid + Peptidoglycan polymer (n-1 subunits) → H+ + Undecaprenylphosphate + glycerol teichoic acid (n=45), linked, unsubstituted in the cytosol. Teichoic acid (unsubstituted) export (EC 3.6.3.40), no gene assigned.
- Prenol-45n teichoic acid-alanine substituted + Peptidoglycan polymer (n-1 subunits) → H+ + Undecaprenylphosphate + glycerol teichoic acid (n=45), linked, D-ala substituted in the cytosol. Teichoic acid (D-alanine substituted) export (EC 3.6.3.40), no gene assigned.
- Prenol-45n teichoic acid-glucose substituted + Peptidoglycan polymer (n-1 subunits) → H+ + Undecaprenylphosphate + glycerol teichoic acid (n=45), linked, glucose substituted in the cytosol. Teichoic acid (glucose substituted) export (EC 3.6.3.40), no gene assigned.
- H2O + ala-L-Thr-L ⇌ L-Alanine + L-Threonine in the cytosol. methionyl aminopeptidase, encoded by 1624__SBML_DOTSSBML_DOT__peg_._1171 or 1624__SBML_DOTSSBML_DOT__peg_._1625.
- H2O + Ala-Gln ⇌ L-Alanine + L-Glutamine in the cytosol. aminopeptidase (EC 3.4.13.18), encoded by 1624__SBML_DOTSSBML_DOT__peg_._1171 or 1624__SBML_DOTSSBML_DOT__peg_._1625.
- H2O + ala-L-asp-L ⇌ L-Alanine + L-Aspartate in the cytosol. aminopeptidase (EC 3.4.13.18), encoded by 1624__SBML_DOTSSBML_DOT__peg_._1171 or 1624__SBML_DOTSSBML_DOT__peg_._1625.
- H2O + Ala-His ⇌ L-Alanine + L-Histidine in the cytosol. aminopeptidase (EC 3.4.13.18), encoded by 1624__SBML_DOTSSBML_DOT__peg_._1171 or 1624__SBML_DOTSSBML_DOT__peg_._1625.
- H2O + H+ + met-L-ala-L ⇌ L-Alanine + L-Methionine in the cytosol. methionyl aminopeptidase, encoded by 1624__SBML_DOTSSBML_DOT__peg_._1171 or 1624__SBML_DOTSSBML_DOT__peg_._1625.
- H2O + Gly-Met ⇌ Glycine + L-Methionine in the cytosol. aminopeptidase (EC 3.4.13.18), encoded by 1624__SBML_DOTSSBML_DOT__peg_._1171 or 1624__SBML_DOTSSBML_DOT__peg_._1625.
- H2O + Gly-Leu ⇌ Glycine + L-Leucine in the cytosol. Gly-Leu aminopeptidase (EC 3.4.11.2), encoded by 1624__SBML_DOTSSBML_DOT__peg_._1171 or 1624__SBML_DOTSSBML_DOT__peg_._1625.
- H2O + Glycodeoxycholate ⇌ Glycine + Deoxycholate in the cytosol. Glycodeoxycholate amidohydrolase (EC 3.5.1.24), encoded by 1624__SBML_DOTSSBML_DOT__peg_._1524 or 1624__SBML_DOTSSBML_DOT__peg_._960.
- H2O + gly-asn-L ⇌ Glycine + L-Asparagine in the cytosol. methionyl aminopeptidase, encoded by 1624__SBML_DOTSSBML_DOT__peg_._1171 or 1624__SBML_DOTSSBML_DOT__peg_._1625.
- H2O + Taurodeoxycholate ⇌ Taurine + Deoxycholate in the cytosol. Taurodeoxycholate amidohydrolase (EC 3.5.1.24), encoded by 1624__SBML_DOTSSBML_DOT__peg_._1524 or 1624__SBML_DOTSSBML_DOT__peg_._960.
- ATP + L-Tyrosine + L-Cysteine + 1-deoxy-D-xylulose5-phosphate → H2O + CO2 + PPi + AMP + L-Alanine + 2 H+ + 4-Methyl-5--2-phosphoethyl-thiazole + 4-Hydroxy-benzylalcohol in the cytosol. thiazole phosphate synthesis, encoded by 1624__SBML_DOTSSBML_DOT__peg_._359 or 1624__SBML_DOTSSBML_DOT__peg_._748.
- H2O + O-Acylcarnitine ⇌ Carboxylic acid + H+ + Carnitine in the cytosol. O-Acylcarnitine acylhydrolase (EC 3.1.1.28), encoded by 1624__SBML_DOTSSBML_DOT__peg_._271.
- H2O + Acyl-CoA ⇌ CoA + Carboxylic acid + 2 H+ in the cytosol. Acyl-CoA hydrolase (EC 3.1.2.18, 3.1.2.19, 3.1.2.20), encoded by 1624__SBML_DOTSSBML_DOT__peg_._1991.
- H2O + Amide ⇌ NH3 + Carboxylic acid in the cytosol. rxn07056 (EC 3.5.1.1, 3.5.1.12, 3.5.1.19), encoded by 1624__SBML_DOTSSBML_DOT__peg_._1725 or 1624__SBML_DOTSSBML_DOT__peg_._1924 or 1624__SBML_DOTSSBML_DOT__peg_._556.
- 24 UDP-glucose + Palmitoyllipoteichoic acid (n=24), linked, unsubstituted ⇌ 24 UDP + Palmitoyllipoteichoic acid (n=24), linked, glucose substituted in the cytosol. palmitoyl-lipoteichoic acid synthesis (n=24), linked, glucose substituted (EC 2.4.1.52), encoded by 1624__SBML_DOTSSBML_DOT__peg_._1204.
- CoA + Myristoyl-ACP ⇌ Myristoyl-CoA + ACP in the cytosol. [Acyl-carrier-protein] acetyltransferase, encoded by 1624__SBML_DOTSSBML_DOT__peg_._853.
- CoA + H+ + Octodecanoyl-ACP ⇌ strcoa + ACP in the cytosol. stearyl-ACP:[acyl-carrier-protein] transferase (EC 2.3.1.3), encoded by 1624__SBML_DOTSSBML_DOT__peg_._853.
- CoA + 2 H+ + 13-methyl-tetra-decanoyl-ACP ⇌ fa3coa + ACP in the cytosol. 13-methyl-tetra-decanoyl-ACP:[acyl-carrier-protein] transferase (EC 2.3.1.0), encoded by 1624__SBML_DOTSSBML_DOT__peg_._853.
- 2-Methylbutyryl-CoA + ACP ⇌ CoA + H+ + 2-methylbutyryl-ACP in the cytosol. 2-methylbutanoyl-CoA:[acyl-carrier-protein] transferase (EC 2.3.1.0), encoded by 1624__SBML_DOTSSBML_DOT__peg_._853.
- Malonyl-acyl-carrierprotein- + 2-methylbutyryl-ACP → CO2 + ACP + 4-methyl-3-oxo-hexanoyl-ACP in the cytosol. 4-methyl-3-oxo-hexanoyl-ACP:malonyl-[acyl-carrier-protein] C-acyltransferase (decarboxylating) (EC 2.3.1.0), encoded by (1624__SBML_DOTSSBML_DOT__peg_._1675 or 1624__SBML_DOTSSBML_DOT__peg_._851) and 1624__SBML_DOTSSBML_DOT__peg_._855.
- Isobutyryl-CoA + ACP ⇌ CoA + H+ + isobutyryl-ACP in the cytosol. 2-methylpropionyl-CoA:[acyl-carrier-protein] transferase (EC 2.3.1.0), encoded by 1624__SBML_DOTSSBML_DOT__peg_._853.
- Malonyl-acyl-carrierprotein- + isobutyryl-ACP → CO2 + ACP + 4-methyl-3-oxo-pentanoyl-ACP in the cytosol. 2-methylpropionyl-ACP:malonyl-[acyl-carrier-protein] C-acyltransferase (decarboxylating) (EC 2.3.1.0), encoded by (1624__SBML_DOTSSBML_DOT__peg_._1675 or 1624__SBML_DOTSSBML_DOT__peg_._851) and 1624__SBML_DOTSSBML_DOT__peg_._855.
- CoA + 2 H+ + 14-methyl-hexa-decanoyl-ACP ⇌ fa12coa + ACP in the cytosol. 14-methyl-hexa-decanoyl-ACP:[acyl-carrier-protein] transferase (EC 2.3.1.0), encoded by 1624__SBML_DOTSSBML_DOT__peg_._853.
- fa12coa + 1-anteisoheptadecanoyl-sn-glycerol 3-phosphate → CoA + H+ + 1,2-dianteisoheptadecanoyl-sn-glycerol 3-phosphate in the cytosol. anteisoheptadecanoyl-1-acylglycerol-3-phosphate O-acyltransferase (EC 2.3.1.51), no gene assigned.
- ATP + 1,2-Dianteisoheptadecanoyl-sn-glycerol ⇌ ADP + 1,2-dianteisoheptadecanoyl-sn-glycerol 3-phosphate in the cytosol. anteisoheptadecanoyl-Diacylglycerol kinase (EC 2.7.1.107), encoded by 1624__SBML_DOTSSBML_DOT__peg_._957.
- CTP + 1,2-dianteisoheptadecanoyl-sn-glycerol 3-phosphate ⇌ PPi + H+ + CDP-1,2-dianteisoheptadecanoylglycerol in the cytosol. anteisoheptadecanoyl-phosphatidate cytidylyltransferase (EC 2.7.7.41), encoded by 1624__SBML_DOTSSBML_DOT__peg_._26.
- Glycerol-3-phosphate + CDP-1,2-dianteisoheptadecanoylglycerol ⇌ CMP + Dianteisoheptadecanoylphosphatidylglycerophosphate in the cytosol. anteisoheptadecanoyl-CDPdiacylglycerol:sn-glycerol-3-phosphate 3-phosphatidyltransferase (EC 2.7.8.5), encoded by 1624__SBML_DOTSSBML_DOT__peg_._260.
- H2O + Dianteisoheptadecanoylphosphatidylglycerophosphate → Phosphate + H+ + Dianteisoheptadecanoylphosphatidylglycerol in the cytosol. anteisoheptadecanoyl-Phosphatidylglycerophosphate phosphohydrolase (EC 3.1.3.27), no gene assigned.
- 2 Dianteisoheptadecanoylphosphatidylglycerol → Glycerol + Anteisoheptadecanoylcardiolipin (B. subtilis) in the cytosol. anteisoheptadecanoyl-cardiolipin synthase, no gene assigned.
- H2O + Glycerophosphoglycerol ⇌ H+ + Glycerol-3-phosphate + Glycerol in the cytosol. Glycerophosphodiester phosphodiesterase (Glycerophosphoglycerol) (EC 3.1.4.46), encoded by 1624__SBML_DOTSSBML_DOT__peg_._1371 or 1624__SBML_DOTSSBML_DOT__peg_._734.
- Glycerol-3-phosphate + CDP-1,2-diisopentadecanoylglycerol ⇌ CMP + Diisopentadecanoylphosphatidylglycerophosphate in the cytosol. isopentadecanoyl-CDPdiacylglycerol:sn-glycerol-3-phosphate 3-phosphatidyltransferase (EC 2.7.8.5), encoded by 1624__SBML_DOTSSBML_DOT__peg_._260.
- Glycerol-3-phosphate + CDP-1,2-dianteisopentadecanoylglycerol ⇌ CMP + Dianteisopentadecanoylphosphatidylglycerophosphate in the cytosol. anteisopentadecanoyl-CDPdiacylglycerol:sn-glycerol-3-phosphate 3-phosphatidyltransferase (EC 2.7.8.5), encoded by 1624__SBML_DOTSSBML_DOT__peg_._260.
- Glycerol-3-phosphate + CDP-1,2-dihexadecanoylglycerol ⇌ CMP + Phosphatidylglycerophosphate dihexadecanoyl in the cytosol. Phosphatidylglycerol synthase (n-C16:0) (EC 2.7.8.5), encoded by 1624__SBML_DOTSSBML_DOT__peg_._260.
- Glycerol-3-phosphate + CDP-1,2-dioctadec-11-enoylglycerol ⇌ CMP + Phosphatidylglycerophosphate dioctadec-11-enoyl in the cytosol. Phosphatidylglycerol synthase (n-C18:1) (EC 2.7.8.5), encoded by 1624__SBML_DOTSSBML_DOT__peg_._260.
- Glycerol-3-phosphate + CDP-1,2-diisohexadecanoylglycerol ⇌ CMP + Diisohexadecanoylphosphatidylglycerophosphate in the cytosol. isohexadecanoyl-CDPdiacylglycerol:sn-glycerol-3-phosphate 3-phosphatidyltransferase (EC 2.7.8.5), encoded by 1624__SBML_DOTSSBML_DOT__peg_._260.
- Glycerol-3-phosphate + Menaquinone 8 → Glycerone-phosphate + Menaquinol 8 in the cytosol. glycerol-3-phosphate dehydrogenase (menaquinone-8) (EC 1.1.99.5), encoded by 1624__SBML_DOTSSBML_DOT__peg_._2208.
- H2O + Glycerone-phosphate → Phosphate + Glycerone in the cytosol. Glycerone phosphate phosphohydrolase (alkaline optimum) (EC 3.1.3.1, 3.1.3.2), encoded by 1624__SBML_DOTSSBML_DOT__peg_._1559.
- Glycerol-3-phosphate + CDP-1,2-dioctadecanoylglycerol ⇌ CMP + Phosphatidylglycerophosphate dioctadecanoyl in the cytosol. Phosphatidylglycerol synthase (n-C18:0) (EC 2.7.8.5), encoded by 1624__SBML_DOTSSBML_DOT__peg_._260.
- Glycerol-3-phosphate + CDP-1,2-ditetradec-7-enoylglycerol ⇌ CMP + Phosphatidylglycerophosphate ditetradec-7-enoyl in the cytosol. Phosphatidylglycerol synthase (n-C14:1) (EC 2.7.8.5), encoded by 1624__SBML_DOTSSBML_DOT__peg_._260.
- Glycerol-3-phosphate + CDP-1,2-ditetradecanoylglycerol ⇌ CMP + Phosphatidylglycerophosphate ditetradecanoyl in the cytosol. Phosphatidylglycerol synthase (n-C14:0) (EC 2.7.8.5), encoded by 1624__SBML_DOTSSBML_DOT__peg_._260.
- Glycerol-3-phosphate + CDP-1,2-diisoheptadecanoylglycerol ⇌ CMP + Diisoheptadecanoylphosphatidylglycerophosphate in the cytosol. isoheptadecanoyl-CDPdiacylglycerol:sn-glycerol-3-phosphate 3-phosphatidyltransferase (EC 2.7.8.5), encoded by 1624__SBML_DOTSSBML_DOT__peg_._260.
- H2O + Diisoheptadecanoylphosphatidylglycerophosphate → Phosphate + H+ + Diisoheptadecanoylphosphatidylglycerol in the cytosol. isoheptadecanoyl-Phosphatidylglycerophosphate phosphohydrolase (EC 3.1.3.27), no gene assigned.
- 2 Diisoheptadecanoylphosphatidylglycerol → Glycerol + Isoheptadecanoylcardiolipin (B. subtilis) in the cytosol. isoheptadecanoyl-cardiolipin synthase, no gene assigned.
- Glycerol-3-phosphate + CDP-1,2-diisotetradecanoylglycerol ⇌ CMP + Diisotetradecanoylphosphatidylglycerophosphate in the cytosol. isotetradecanoyl-CDPdiacylglycerol:sn-glycerol-3-phosphate 3-phosphatidyltransferase (EC 2.7.8.5), encoded by 1624__SBML_DOTSSBML_DOT__peg_._260.
- Glycerol-3-phosphate + CDP-1,2-didodecanoylglycerol ⇌ CMP + Phosphatidylglycerophosphate didodecanoyl in the cytosol. Phosphatidylglycerol synthase (n-C12:0) (EC 2.7.8.5), encoded by 1624__SBML_DOTSSBML_DOT__peg_._260.
- Glycerol-3-phosphate + CDP-1,2-dihexadec-9-enoylglycerol ⇌ CMP + Phosphatidylglycerophosphate dihexadec-9-enoyl in the cytosol. Phosphatidylglycerol synthase (n-C16:1) (EC 2.7.8.5), encoded by 1624__SBML_DOTSSBML_DOT__peg_._260.
- Glycerol-3-phosphate + fa11coa → CoA + 1-isoheptadecanoyl-sn-glycerol 3-phosphate in the cytosol. isoheptadecanoyl-glycerol-3-phosphate O-acyltransferase (EC 2.3.1.15), no gene assigned.
- fa11coa + 1-isoheptadecanoyl-sn-glycerol 3-phosphate → CoA + H+ + 1,2-diisoheptadecanoyl-sn-glycerol 3-phosphate in the cytosol. isoheptadecanoyl-1-acylglycerol-3-phosphate O-acyltransferase (EC 2.3.1.51), no gene assigned.
- ATP + 1,2-Diisoheptadecanoyl-sn-glycerol ⇌ ADP + 1,2-diisoheptadecanoyl-sn-glycerol 3-phosphate in the cytosol. isoheptadecanoyl-Diacylglycerol kinase (EC 2.7.1.107), encoded by 1624__SBML_DOTSSBML_DOT__peg_._957.
- CTP + 1,2-diisoheptadecanoyl-sn-glycerol 3-phosphate ⇌ PPi + H+ + CDP-1,2-diisoheptadecanoylglycerol in the cytosol. isoheptadecanoyl-phosphatidate cytidylyltransferase (EC 2.7.7.41), encoded by 1624__SBML_DOTSSBML_DOT__peg_._26.
- L-Serine + CDP-1,2-diisoheptadecanoylglycerol → CMP + 2 H+ + Diisoheptadecanoylphosphatidylserine in the cytosol. isoheptadecanoyl-CDPdiacylglycerol-serine O-phosphatidyltransferase (EC 2.7.8.8), no gene assigned.
- 2 H+ + Diisoheptadecanoylphosphatidylserine → CO2 + Diisoheptadecanoylphosphatidylethanolamine in the cytosol. isoheptadecanoyl-phosphatidylserine decarboxylase (EC 4.1.1.65), no gene assigned.
- 2 H+ + Glycerol-3-phosphate + ocdca → H2O + 2-octadecanoyl-sn-glycerol 3-phosphate in the cytosol. Lysophospholipase L2 (2-acylglycerophosphotidate, n-C18:0) (EC 3.1.1.5), no gene assigned.
- H+ + ocdca + 2-octadecanoyl-sn-glycerol 3-phosphate → H2O + 1,2-dioctadecanoyl-sn-glycerol 3-phosphate in the cytosol. Phospholipase A1 (phosphatidate, n-C18:0) (periplasm) (EC 3.1.1.32), no gene assigned.
- CTP + 1,2-dioctadecanoyl-sn-glycerol 3-phosphate ⇌ PPi + H+ + CDP-1,2-dioctadecanoylglycerol in the cytosol. CDP-diacylglycerol synthetase (n-C18:0) (EC 2.7.7.41), encoded by 1624__SBML_DOTSSBML_DOT__peg_._26.
- ATP + 1,2-Diacyl-sn-glycerol dioctadecanoyl ⇌ ADP + 1,2-dioctadecanoyl-sn-glycerol 3-phosphate in the cytosol. diacylglycerol kinase (n-C18:0) (EC 2.7.1.107), encoded by 1624__SBML_DOTSSBML_DOT__peg_._957.
- Glycerol-3-phosphate + fa12coa → CoA + 1-anteisoheptadecanoyl-sn-glycerol 3-phosphate in the cytosol. anteisoheptadecanoyl-glycerol-3-phosphate O-acyltransferase (EC 2.3.1.15), no gene assigned.
- L-Serine + CDP-1,2-dianteisoheptadecanoylglycerol → CMP + 2 H+ + Dianteisoheptadecanoylphosphatidylserine in the cytosol. anteisoheptadecanoyl-CDPdiacylglycerol-serine O-phosphatidyltransferase (EC 2.7.8.8), no gene assigned.
- 2 H+ + Dianteisoheptadecanoylphosphatidylserine → CO2 + Dianteisoheptadecanoylphosphatidylethanolamine in the cytosol. anteisoheptadecanoyl-phosphatidylserine decarboxylase (EC 4.1.1.65), no gene assigned.
- CoA + 2 H+ + 12-methyl-tetra-decanoyl-ACP ⇌ fa4coa + ACP in the cytosol. 12-methyl-tetra-decanoyl-ACP:[acyl-carrier-protein] transferase (EC 2.3.1.0), encoded by 1624__SBML_DOTSSBML_DOT__peg_._853.
- CoA + 2 H+ + 12-methyl-tridecanoyl-ACP ⇌ fa1coa + ACP in the cytosol. 12-methyl-tridecanoyl-ACP:[acyl-carrier-protein] transferase (EC 2.3.1.0), encoded by 1624__SBML_DOTSSBML_DOT__peg_._853.
- CoA + 2 H+ + 15-methyl-hexa-decanoyl-ACP ⇌ fa11coa + ACP in the cytosol. 15-methyl-hexa-decanoyl-ACP:[acyl-carrier-protein] transferase (EC 2.3.1.0), encoded by 1624__SBML_DOTSSBML_DOT__peg_._853.
- CoA + 2 H+ + 14-methyl-pentadecanoyl-ACP ⇌ fa6coa + ACP in the cytosol. 14-methyl-pentadecanoyl-ACP:[acyl-carrier-protein] transferase (EC 2.3.1.0), encoded by 1624__SBML_DOTSSBML_DOT__peg_._853.
- Isovaleryl-CoA + ACP ⇌ CoA + H+ + isovaleryl-ACP in the cytosol. 3-methylbutanoyl-CoA:[acyl-carrier-protein] transferase (EC 2.3.1.0), encoded by 1624__SBML_DOTSSBML_DOT__peg_._853.
- Malonyl-acyl-carrierprotein- + isovaleryl-ACP → CO2 + ACP + 5-methyl-3-oxo-hexanoyl-ACP in the cytosol. 3-methylbutanoyl-ACP:malonyl-[acyl-carrier-protein] C-acyltransferase (decarboxylating) (EC 2.3.1.0), encoded by (1624__SBML_DOTSSBML_DOT__peg_._1675 or 1624__SBML_DOTSSBML_DOT__peg_._851) and 1624__SBML_DOTSSBML_DOT__peg_._855.
- NADPH + H+ + 5-methyl-3-oxo-hexanoyl-ACP → NADP + 5-methyl-3-hydroxy-hexanoyl-ACP in the cytosol. 5-methyl-3-oxo-hexanoyl-ACP:NADP+ oxidoreductase (EC 1.1.1.0), no gene assigned.
- 5-methyl-3-hydroxy-hexanoyl-ACP → H2O + 5-methyl-trans-hex-2-enoyl-ACP in the cytosol. 5-methyl-3-hydroxy-hexanoyl-ACP hydro-lyase (EC 4.2.1.0), no gene assigned.
- NADH + H+ + 5-methyl-trans-hex-2-enoyl-ACP → NAD + 5-methyl-hexanoyl-ACP in the cytosol. 5-methyl-trans-hex-2-enoyl-ACP:NAD+ oxidoreductase (A-specific) (EC 1.3.1.0), encoded by 1624__SBML_DOTSSBML_DOT__peg_._861.
- Malonyl-acyl-carrierprotein- + 5-methyl-hexanoyl-ACP → CO2 + ACP + 7-methyl-3-oxo-octanoyl-ACP in the cytosol. 5-methyl-hexanoyl-ACP:malonyl-[acyl-carrier-protein] C-acyltransferase (decarboxylating) (EC 2.3.1.0), encoded by (1624__SBML_DOTSSBML_DOT__peg_._1675 or 1624__SBML_DOTSSBML_DOT__peg_._851) and 1624__SBML_DOTSSBML_DOT__peg_._855.
- NADPH + H+ + 7-methyl-3-oxo-octanoyl-ACP → NADP + 7-methyl-3-hydroxy-octanoyl-ACP in the cytosol. 7-methyl-3-oxo-octanoyl-ACP:NADP+ oxidoreductase (EC 1.1.1.0), no gene assigned.
- 7-methyl-3-hydroxy-octanoyl-ACP → H2O + 7-methyl-trans-oct-2-enoyl-ACP in the cytosol. 7-methyl-3-hydroxy-octanoyl-ACP hydro-lyase (EC 4.2.1.0), no gene assigned.
- NADH + H+ + 7-methyl-trans-oct-2-enoyl-ACP → NAD + 7-methyl-octanoyl-ACP in the cytosol. 7-methyl-trans-oct-2-enoyl-ACP:NAD+ oxidoreductase (A-specific) (EC 1.3.1.0), encoded by 1624__SBML_DOTSSBML_DOT__peg_._861.
- Malonyl-acyl-carrierprotein- + 7-methyl-octanoyl-ACP → CO2 + ACP + 9-methyl-3-oxo-decanoyl-ACP in the cytosol. 7-methyl-octanoyl-ACP:malonyl-[acyl-carrier-protein] C-acyltransferase (decarboxylating) (EC 2.3.1.0), encoded by (1624__SBML_DOTSSBML_DOT__peg_._1675 or 1624__SBML_DOTSSBML_DOT__peg_._851) and 1624__SBML_DOTSSBML_DOT__peg_._855.
- NADPH + H+ + 9-methyl-3-oxo-decanoyl-ACP → NADP + 9-methyl-3-hydroxy-decanoyl-ACP in the cytosol. 9-methyl-3-oxo-decanoyl-ACP:NADP+ oxidoreductase (EC 1.1.1.0), no gene assigned.
- 9-methyl-3-hydroxy-decanoyl-ACP → H2O + 9-methyl-trans-dec-2-enoyl-ACP in the cytosol. 9-methyl-3-hydroxy-decanoyl-ACP hydro-lyase (EC 4.2.1.0), no gene assigned.
- NADH + H+ + 9-methyl-trans-dec-2-enoyl-ACP → NAD + 9-methyl-decanoyl-ACP in the cytosol. 9-methyl-trans-dec-2-enoyl-ACP:NAD+ oxidoreductase (A-specific) (EC 1.3.1.0), encoded by 1624__SBML_DOTSSBML_DOT__peg_._861.
- Malonyl-acyl-carrierprotein- + 9-methyl-decanoyl-ACP → CO2 + ACP + 11-methyl-3-oxo-dodecanoyl-ACP in the cytosol. 9-methyl-decanoyl-ACP:malonyl-[acyl-carrier-protein] C-acyltransferase (decarboxylating) (EC 2.3.1.0), encoded by (1624__SBML_DOTSSBML_DOT__peg_._1675 or 1624__SBML_DOTSSBML_DOT__peg_._851) and 1624__SBML_DOTSSBML_DOT__peg_._855.
- NADPH + H+ + 11-methyl-3-oxo-dodecanoyl-ACP → NADP + 11-methyl-3-hydroxy-dodecanoyl-ACP in the cytosol. 11-methyl-3-oxo-dodecanoyl-ACP:NADP+ oxidoreductase (EC 1.1.1.0), no gene assigned.
- 11-methyl-3-hydroxy-dodecanoyl-ACP → H2O + 11-methyl-trans-dodec-2-enoyl-ACP in the cytosol. 11-methyl-3-hydroxy-dodecanoyl-ACP hydro-lyase (EC 4.2.1.0), no gene assigned.
- NADH + H+ + 11-methyl-trans-dodec-2-enoyl-ACP → NAD + 11-methyl-dodecanoyl-ACP in the cytosol. 11-methyl-trans-dodec-2-enoyl-ACP:NAD+ oxidoreductase (A-specific) (EC 1.3.1.0), encoded by 1624__SBML_DOTSSBML_DOT__peg_._861.
- Malonyl-acyl-carrierprotein- + 11-methyl-dodecanoyl-ACP → CO2 + ACP + 13-methyl-3-oxo-tetra-decanoyl-ACP in the cytosol. 11-methyl-dodecanoyl-ACP:malonyl-[acyl-carrier-protein] C-acyltransferase (decarboxylating) (EC 2.3.1.0), encoded by (1624__SBML_DOTSSBML_DOT__peg_._1675 or 1624__SBML_DOTSSBML_DOT__peg_._851) and 1624__SBML_DOTSSBML_DOT__peg_._855.
- NADPH + H+ + 13-methyl-3-oxo-tetra-decanoyl-ACP → NADP + 13-methyl-3-hydroxy-tetra-decanoyl-ACP in the cytosol. 13-methyl-3-oxo-tetra-decanoyl-ACP:NADP+ oxidoreductase (EC 1.1.1.0), no gene assigned.
- 13-methyl-3-hydroxy-tetra-decanoyl-ACP → H2O + 13-methyl-trans-tetra-dec-2-enoyl-ACP in the cytosol. 13-methyl-3-hydroxy-tetra-decanoyl-ACP hydro-lyase (EC 4.2.1.0), no gene assigned.
- NADH + H+ + 13-methyl-trans-tetra-dec-2-enoyl-ACP → NAD + 13-methyl-tetra-decanoyl-ACP in the cytosol. 13-methyl-trans-tetra-dec-2-enoyl-ACP:NAD+ oxidoreductase (A-specific) (EC 1.3.1.0), encoded by 1624__SBML_DOTSSBML_DOT__peg_._861.
- Malonyl-acyl-carrierprotein- + 13-methyl-tetra-decanoyl-ACP → CO2 + ACP + 15-methyl-3-oxo-hexa-decanoyl-ACP in the cytosol. 13-methyl-tetra-decanoyl-ACP:malonyl-[acyl-carrier-protein] C-acyltransferase (decarboxylating) (EC 2.3.1.0), encoded by (1624__SBML_DOTSSBML_DOT__peg_._1675 or 1624__SBML_DOTSSBML_DOT__peg_._851) and 1624__SBML_DOTSSBML_DOT__peg_._855.
- NADPH + H+ + 15-methyl-3-oxo-hexa-decanoyl-ACP → NADP + 15-methyl-3-hydroxy-hexa-decanoyl-ACP in the cytosol. 15-methyl-3-oxo-hexa-decanoyl-ACP:NADP+ oxidoreductase (EC 1.1.1.0), no gene assigned.
- 15-methyl-3-hydroxy-hexa-decanoyl-ACP → H2O + 15-methyl-trans-hexa-dec-2-enoyl-ACP in the cytosol. 15-methyl-3-hydroxy-hexa-decanoyl-ACP hydro-lyase (EC 4.2.1.0), no gene assigned.
- NADH + H+ + 15-methyl-trans-hexa-dec-2-enoyl-ACP → NAD + 15-methyl-hexa-decanoyl-ACP in the cytosol. 15-methyl-trans-hexa-dec-2-enoyl-ACP:NAD+ oxidoreductase (A-specific) (EC 1.3.1.0), encoded by 1624__SBML_DOTSSBML_DOT__peg_._861.
- NADPH + H+ + 4-methyl-3-oxo-hexanoyl-ACP → NADP + 4-methyl-3-hydroxy-hexanoyl-ACP in the cytosol. 4-methyl-3-oxo-hexanoyl-ACP:NADP+ oxidoreductase (EC 1.1.1.0), no gene assigned.
- 4-methyl-3-hydroxy-hexanoyl-ACP → H2O + 4-methyl-trans-hex-2-enoyl-ACP in the cytosol. 4-methyl-3-hydroxy-hexanoyl-ACP hydro-lyase (EC 4.2.1.0), no gene assigned.
- NADH + H+ + 4-methyl-trans-hex-2-enoyl-ACP → NAD + 4-methyl-hexanoyl-ACP in the cytosol. 4-methyl-trans-hex-2-enoyl-ACP:NAD+ oxidoreductase (A-specific) (EC 1.3.1.0), encoded by 1624__SBML_DOTSSBML_DOT__peg_._861.
- Malonyl-acyl-carrierprotein- + 4-methyl-hexanoyl-ACP → CO2 + ACP + 6-methyl-3-oxo-octanoyl-ACP in the cytosol. 4-methyl-hexanoyl-ACP:malonyl-[acyl-carrier-protein] C-acyltransferase (decarboxylating) (EC 2.3.1.0), encoded by (1624__SBML_DOTSSBML_DOT__peg_._1675 or 1624__SBML_DOTSSBML_DOT__peg_._851) and 1624__SBML_DOTSSBML_DOT__peg_._855.
- NADPH + H+ + 6-methyl-3-oxo-octanoyl-ACP → NADP + 6-methyl-3-hydroxy-octanoyl-ACP in the cytosol. 6-methyl-3-oxo-octanoyl-ACP:NADP+ oxidoreductase (EC 1.1.1.0), no gene assigned.
- 6-methyl-3-hydroxy-octanoyl-ACP → H2O + 6-methyl-trans-oct-2-enoyl-ACP in the cytosol. 6-methyl-3-hydroxy-octanoyl-ACP hydro-lyase (EC 4.2.1.0), no gene assigned.
- NADH + H+ + 6-methyl-trans-oct-2-enoyl-ACP → NAD + 6-methyl-octanoyl-ACP in the cytosol. 6-methyl-trans-oct-2-enoyl-ACP:NAD+ oxidoreductase (A-specific) (EC 1.3.1.0), encoded by 1624__SBML_DOTSSBML_DOT__peg_._861.
- Malonyl-acyl-carrierprotein- + 6-methyl-octanoyl-ACP → CO2 + ACP + 8-methyl-3-oxo-decanoyl-ACP in the cytosol. 6-methyl-octanoyl-ACP:malonyl-[acyl-carrier-protein] C-acyltransferase (decarboxylating) (EC 2.3.1.0), encoded by (1624__SBML_DOTSSBML_DOT__peg_._1675 or 1624__SBML_DOTSSBML_DOT__peg_._851) and 1624__SBML_DOTSSBML_DOT__peg_._855.
- NADPH + H+ + 8-methyl-3-oxo-decanoyl-ACP → NADP + 8-methyl-3-hydroxy-decanoyl-ACP in the cytosol. 8-methyl-3-oxo-decanoyl-ACP:NADP+ oxidoreductase (EC 1.1.1.0), no gene assigned.
- 8-methyl-3-hydroxy-decanoyl-ACP → H2O + 8-methyl-trans-dec-2-enoyl-ACP in the cytosol. 8-methyl-3-hydroxy-decanoyl-ACP hydro-lyase (EC 4.2.1.0), no gene assigned.
- NADH + H+ + 8-methyl-trans-dec-2-enoyl-ACP → NAD + 8-methyl-decanoyl-ACP in the cytosol. 8-methyl-trans-dec-2-enoyl-ACP:NAD+ oxidoreductase (A-specific) (EC 1.3.1.0), encoded by 1624__SBML_DOTSSBML_DOT__peg_._861.
- Malonyl-acyl-carrierprotein- + 8-methyl-decanoyl-ACP → CO2 + ACP + 10-methyl-3-oxo-dodecanoyl-ACP in the cytosol. 8-methyl-decanoyl-ACP:malonyl-[acyl-carrier-protein] C-acyltransferase (decarboxylating) (EC 2.3.1.0), encoded by (1624__SBML_DOTSSBML_DOT__peg_._1675 or 1624__SBML_DOTSSBML_DOT__peg_._851) and 1624__SBML_DOTSSBML_DOT__peg_._855.
- NADPH + H+ + 10-methyl-3-oxo-dodecanoyl-ACP → NADP + 10-methyl-3-hydroxy-dodecanoyl-ACP in the cytosol. 10-methyl-3-oxo-dodecanoyl-ACP:NADP+ oxidoreductase (EC 1.1.1.0), no gene assigned.
- 10-methyl-3-hydroxy-dodecanoyl-ACP → H2O + 10-methyl-trans-dodec-2-enoyl-ACP in the cytosol. 10-methyl-3-hydroxy-dodecanoyl-ACP hydro-lyase (EC 4.2.1.0), no gene assigned.
- NADH + H+ + 10-methyl-trans-dodec-2-enoyl-ACP → NAD + 10-methyl-dodecanoyl-ACP in the cytosol. 10-methyl-trans-dodec-2-enoyl-ACP:NAD+ oxidoreductase (A-specific) (EC 1.3.1.0), encoded by 1624__SBML_DOTSSBML_DOT__peg_._861.
- Malonyl-acyl-carrierprotein- + 10-methyl-dodecanoyl-ACP → CO2 + ACP + 12-methyl-3-oxo-tetra-decanoyl-ACP in the cytosol. 10-methyl-dodecanoyl-ACP:malonyl-[acyl-carrier-protein] C-acyltransferase (decarboxylating) (EC 2.3.1.0), encoded by (1624__SBML_DOTSSBML_DOT__peg_._1675 or 1624__SBML_DOTSSBML_DOT__peg_._851) and 1624__SBML_DOTSSBML_DOT__peg_._855.
- NADPH + H+ + 12-methyl-3-oxo-tetra-decanoyl-ACP → NADP + 12-methyl-3-hydroxy-tetra-decanoyl-ACP in the cytosol. 12-methyl-3-oxo-tetra-decanoyl-ACP:NADP+ oxidoreductase (EC 1.1.1.0), no gene assigned.
- 12-methyl-3-hydroxy-tetra-decanoyl-ACP → H2O + 12-methyl-trans-tetra-dec-2-enoyl-ACP in the cytosol. 12-methyl-3-hydroxy-tetra-decanoyl-ACP hydro-lyase (EC 4.2.1.0), no gene assigned.
- NADH + H+ + 12-methyl-trans-tetra-dec-2-enoyl-ACP → NAD + 12-methyl-tetra-decanoyl-ACP in the cytosol. 12-methyl-trans-tetra-dec-2-enoyl-ACP:NAD+ oxidoreductase (A-specific) (EC 1.3.1.0), encoded by 1624__SBML_DOTSSBML_DOT__peg_._861.
- Malonyl-acyl-carrierprotein- + 12-methyl-tetra-decanoyl-ACP → CO2 + ACP + 14-methyl-3-oxo-hexa-decanoyl-ACP in the cytosol. 12-methyl-tetra-decanoyl-ACP:malonyl-[acyl-carrier-protein] C-acyltransferase (decarboxylating) (EC 2.3.1.0), encoded by (1624__SBML_DOTSSBML_DOT__peg_._1675 or 1624__SBML_DOTSSBML_DOT__peg_._851) and 1624__SBML_DOTSSBML_DOT__peg_._855.
- NADPH + H+ + 14-methyl-3-oxo-hexa-decanoyl-ACP → NADP + 14-methyl-3-hydroxy-hexa-decanoyl-ACP in the cytosol. 14-methyl-3-oxo-hexa-decanoyl-ACP:NADP+ oxidoreductase (EC 1.1.1.0), no gene assigned.
- 14-methyl-3-hydroxy-hexa-decanoyl-ACP → H2O + 14-methyl-trans-hexa-dec-2-enoyl-ACP in the cytosol. 14-methyl-3-hydroxy-hexa-decanoyl-ACP hydro-lyase (EC 4.2.1.0), no gene assigned.
- NADH + H+ + 14-methyl-trans-hexa-dec-2-enoyl-ACP → NAD + 14-methyl-hexa-decanoyl-ACP in the cytosol. 14-methyl-trans-hexa-dec-2-enoyl-ACP:NAD+ oxidoreductase (A-specific) (EC 1.3.1.0), encoded by 1624__SBML_DOTSSBML_DOT__peg_._861.
- → DNA replication in the cytosol. DNA replication, encoded by (1624__SBML_DOTSSBML_DOT__peg_._1464 or 1624__SBML_DOTSSBML_DOT__peg_._923) and (1624__SBML_DOTSSBML_DOT__peg_._1879 or 1624__SBML_DOTSSBML_DOT__peg_._2275 or 1624__SBML_DOTSSBML_DOT__peg_._325 or 1624__SBML_DOTSSBML_DOT__peg_._946) and 1624__SBML_DOTSSBML_DOT__peg_._1006 and 1624__SBML_DOTSSBML_DOT__peg_._1007 and 1624__SBML_DOTSSBML_DOT__peg_._1466 and 1624__SBML_DOTSSBML_DOT__peg_._1467 and 1624__SBML_DOTSSBML_DOT__peg_._1470 and 1624__SBML_DOTSSBML_DOT__peg_._1471 and 1624__SBML_DOTSSBML_DOT__peg_._1510 and 1624__SBML_DOTSSBML_DOT__peg_._153 and 1624__SBML_DOTSSBML_DOT__peg_._1719 and 1624__SBML_DOTSSBML_DOT__peg_._1776 and 1624__SBML_DOTSSBML_DOT__peg_._1790 and 1624__SBML_DOTSSBML_DOT__peg_._465 and 1624__SBML_DOTSSBML_DOT__peg_._470 and 1624__SBML_DOTSSBML_DOT__peg_._753 and 1624__SBML_DOTSSBML_DOT__peg_._759 and 1624__SBML_DOTSSBML_DOT__peg_._760 and 1624__SBML_DOTSSBML_DOT__peg_._795.
- Succinylbenzoyl-CoA ⇌ CoA + 1-4-Dihydroxy-2-naphthoate in the cytosol. O-Succinylbenzoyl-CoA 1,4-dihydroxy-2-naphthoate-lyase (EC 4.1.3.36), encoded by 1624__SBML_DOTSSBML_DOT__peg_._1949.
- ATP + H+ + ribose-5-phosphate ⇌ ADP + Ribose 1,5-bisphosphate in the cytosol. ATP:D-ribose-5-phosphate 1-phosphotransferase (EC 2.7.1.18), encoded by 1624__SBML_DOTSSBML_DOT__peg_._49.
- 24 UDP-glucose + Isopentadecanoyllipoteichoic acid (n=24), linked, unsubstituted ⇌ 24 UDP + Isopentadecanoyllipoteichoic acid (n=24), linked, glucose substituted in the cytosol. isopentadecanoyl-lipoteichoic acid synthesis (n=24), linked, glucose substituted (EC 2.4.1.52), encoded by 1624__SBML_DOTSSBML_DOT__peg_._1204.
- CMP-N-acetylneuraminate + GT1a ⇌ CMP + H+ + GQ1 in the cytosol. rxn03463 (EC 2.4.99.8), encoded by 1624__SBML_DOTSSBML_DOT__peg_._1230.
- H2O + LACT ⇌ D-Glucose + Galactose in the cytosol. Lactose galactohydrolase (EC 3.2.1.108, 3.2.1.23), encoded by 1624__SBML_DOTSSBML_DOT__peg_._830 or 1624__SBML_DOTSSBML_DOT__peg_._830.
- D-Glucose ⇌ D-Fructose in the cytosol. D-glucose aldose-ketose-isomerase (EC 5.3.1.5), encoded by 1624__SBML_DOTSSBML_DOT__peg_._1897.
- ATP + D-Fructose ⇌ ADP + H+ + D-fructose-6-phosphate in the cytosol. ATP:D-fructose 6-phosphotransferase (EC 2.7.1.1, 2.7.1.4), encoded by 1624__SBML_DOTSSBML_DOT__peg_._191.
- ITP + D-fructose-6-phosphate ⇌ H+ + IDP + D-fructose-1,6-bisphosphate in the cytosol. ITP:D-fructose-6-phosphate 1-phosphotransferase (EC 2.7.1.11), encoded by 1624__SBML_DOTSSBML_DOT__peg_._1325 or 1624__SBML_DOTSSBML_DOT__peg_._1920.
- UTP + D-fructose-6-phosphate ⇌ UDP + H+ + D-fructose-1,6-bisphosphate in the cytosol. UTP:D-fructose-6-phosphate 1-phosphotransferase (EC 2.7.1.11), encoded by 1624__SBML_DOTSSBML_DOT__peg_._1325 or 1624__SBML_DOTSSBML_DOT__peg_._1920.
- ADP + D-fructose-6-phosphate ⇌ AMP + 2 H+ + D-fructose-1,6-bisphosphate in the cytosol. ADP:D-fructose-6-phosphate 1-phosphotransferase (EC 2.7.1.146), encoded by 1624__SBML_DOTSSBML_DOT__peg_._785.
- CTP + D-fructose-6-phosphate ⇌ H+ + CDP + D-fructose-1,6-bisphosphate in the cytosol. CTP:D-fructose-6-phosphate 1-phosphotransferase (EC 2.7.1.11), encoded by 1624__SBML_DOTSSBML_DOT__peg_._1325 or 1624__SBML_DOTSSBML_DOT__peg_._1920.